Amino sugar and nucleotide sugar metabolism in an organism or community that the file does not name
Subsystem of FSW8-bin-1_model_KBase_model (celawson87/reverseEcology), a genome-scale metabolic model of an organism or community that the file does not name. It holds 9 reactions and 8 genes.
The model file names no subsystems; reactions are grouped by the subsystem or pathway that their identifiers have in BiGG, VMH, KEGG or MetaCyc, so a group may be only a fragment of its pathway.

reaction | equation | compartment | EC | gene rule | PMID
CDPglucose 4,6-hydro-lyase | CDP-glucose => H2O + CDP-4-dehydro-6-deoxy-D-glucose | cytosol_0 | 4.2.1.45 | FSW8-bin-1.genome.CDS.2516 | -
N-Acetyl-D-glucosamine 6-phosphate 2-epimerase | N-Acetyl-D-glucosamine 6-phosphate <=> N-Acetylmannosamine 6-phosphate | cytosol_0 | 5.1.3.9 | FSW8-bin-1.genome.CDS.2737 | -
UDP-6-sulfo-6-deoxyglucose sulfohydrolase | UDP-glucose + Sulfite <=> H2O + UDP-6-sulfoquinovose | cytosol_0 | 3.13.1.1 | FSW8-bin-1.genome.CDS.2302 | -
UDP-N-acetylmuramate:NADP+ oxidoreductase | NADP + UDP-MurNAc <=> NADPH + H+ + UDP-N-acetylglucosamine enolpyruvate | cytosol_0 | 1.1.1.158, 1.3.1.98 | FSW8-bin-1.genome.CDS.2791 | -
Phosphoenolpyruvate UDP N acetyl D glucosamine 1 carboxyvinyl transferase | UDP-N-acetylglucosamine + Phosphoenolpyruvate <=> Phosphate + UDP-N-acetylglucosamine enolpyruvate | cytosol_0 | 2.5.1.7 | FSW8-bin-1.genome.CDS.1954 | -
Acetyl-CoA:D-glucosamine-1-phosphate N-acetyltransferase | Acetyl-CoA + D-Glucosamine1-phosphate => CoA + H+ + N-Acetyl-D-glucosamine1-phosphate | cytosol_0 | 2.3.1.157 | (FSW8-bin-1.genome.CDS.1884) and (FSW8-bin-1.genome.CDS.1884) | -
UTP:N-acetyl-alpha-D-glucosamine-1-phosphate uridylyltransferase | UTP + N-Acetyl-D-glucosamine1-phosphate <=> PPi + UDP-N-acetylglucosamine | cytosol_0 | 2.7.7.23 | (FSW8-bin-1.genome.CDS.1884) and (FSW8-bin-1.genome.CDS.1884) | -
UDP-N-acetyl-D-glucosamine 4-epimerase | UDP-N-acetylglucosamine <=> UDP-N-acetyl-D-galactosamine | cytosol_0 | 5.1.3.2, 5.1.3.7 | FSW8-bin-1.genome.CDS.2161 | -
D-Glucosamine 1-phosphate 1,6-phosphomutase | D-Glucosamine1-phosphate <=> D-Glucosamine phosphate | cytosol_0 | 5.4.2.10 | FSW8-bin-1.genome.CDS.2385 | -